# Fatty acid metabolism - Janthinobacterium sp. 1_2014MBL_MicDiv
KEGG pathway jaz01212
Organism: Janthinobacterium sp. 1_2014MBL_MicDiv (Prokaryotes > Bacteria > Betaproteobacteria > Janthinobacterium)
Genes are placed on KEGG's reference pathway by orthology. The organism may not use every step.
Class: Pathway map

Fatty acid biosynthesis, elongation (module M00083, complete in this genome)
1. Acetyl-[acyl-carrier protein] + Malonyl-[acyl-carrier protein] => Acetoacetyl-[acp]. Acetyl-[acyl-carrier protein] + Malonyl-[acyl-carrier protein] <=> Acetoacetyl-[acp] + CO2 + Acyl-carrier protein (R04355, EC 2.3.1.179, 2.3.1.41). Catalysed by 3-oxoacyl-[acyl-carrier-protein] synthase I: YQ44_05950; 3-oxoacyl-[acyl-carrier-protein] synthase II: YQ44_05965, YQ44_07895.
2. Acetoacetyl-[acp] => (3R)-3-Hydroxybutanoyl-[acyl-carrier protein]. (3R)-3-Hydroxybutanoyl-[acyl-carrier protein] + NADP+ <=> Acetoacetyl-[acp] + NADPH + H+ (R04533, EC 1.1.1.100). Catalysed by 3-oxoacyl-[acyl-carrier protein] reductase: fabG (YQ44_05960), fabG (YQ44_07885), YQ44_10845, YQ44_17475.
3. (3R)-3-Hydroxybutanoyl-[acyl-carrier protein] => But-2-enoyl-[acyl-carrier protein]. (3R)-3-Hydroxybutanoyl-[acyl-carrier protein] <=> But-2-enoyl-[acyl-carrier protein] + H2O (R04428, EC 4.2.1.59). Catalysed by 3-hydroxyacyl-[acyl-carrier-protein] dehydratase: fabZ (YQ44_14670).
4. But-2-enoyl-[acyl-carrier protein] => Butyryl-[acp]. Butyryl-[acp] + NAD+ <=> But-2-enoyl-[acyl-carrier protein] + NADH + H+ (R04429, EC 1.3.1.9). Catalysed by enoyl-[acyl-carrier protein] reductase I: YQ44_02125, YQ44_07800. Alternatively: Butyryl-[acp] + NADP+ <=> But-2-enoyl-[acyl-carrier protein] + NADPH + H+ (R04430, EC 1.3.1.10). Catalysed by enoyl-[acyl-carrier protein] reductase I: YQ44_02125, YQ44_07800.
5. Butyryl-[acp] + Malonyl-[acyl-carrier protein] => 3-Oxohexanoyl-[acp]. Butyryl-[acp] + Malonyl-[acyl-carrier protein] <=> 3-Oxohexanoyl-[acp] + CO2 + Acyl-carrier protein (R04952, EC 2.3.1.179, 2.3.1.41). Catalysed by 3-oxoacyl-[acyl-carrier-protein] synthase I: YQ44_05950; 3-oxoacyl-[acyl-carrier-protein] synthase II: YQ44_05965, YQ44_07895.
6. 3-Oxohexanoyl-[acp] => (3R)-3-Hydroxyhexanoyl-[acyl-carrier protein]. (3R)-3-Hydroxyhexanoyl-[acyl-carrier protein] + NADP+ <=> 3-Oxohexanoyl-[acp] + NADPH + H+ (R04953, EC 1.1.1.100). Catalysed by 3-oxoacyl-[acyl-carrier protein] reductase: fabG, YQ44_10845, YQ44_17475.
7. (3R)-3-Hydroxyhexanoyl-[acyl-carrier protein] => trans-Hex-2-enoyl-[acp]. (3R)-3-Hydroxyhexanoyl-[acyl-carrier protein] <=> trans-Hex-2-enoyl-[acp] + H2O (R04954, EC 4.2.1.59). Catalysed by 3-hydroxyacyl-[acyl-carrier-protein] dehydratase: fabZ.
8. trans-Hex-2-enoyl-[acp] => Hexanoyl-[acp]. Hexanoyl-[acp] + NAD+ <=> trans-Hex-2-enoyl-[acp] + NADH + H+ (R04955, EC 1.3.1.9). Catalysed by enoyl-[acyl-carrier protein] reductase I: YQ44_02125, YQ44_07800. Alternatively: Hexanoyl-[acp] + NADP+ <=> trans-Hex-2-enoyl-[acp] + NADPH + H+ (R04956, EC 1.3.1.10). Catalysed by enoyl-[acyl-carrier protein] reductase I: YQ44_02125, YQ44_07800.
9. Hexanoyl-[acp] + Malonyl-[acyl-carrier protein] => 3-Oxooctanoyl-[acp]. Hexanoyl-[acp] + Malonyl-[acyl-carrier protein] <=> 3-Oxooctanoyl-[acp] + CO2 + Acyl-carrier protein (R04957, EC 2.3.1.179, 2.3.1.41). Catalysed by 3-oxoacyl-[acyl-carrier-protein] synthase I: YQ44_05950; 3-oxoacyl-[acyl-carrier-protein] synthase II: YQ44_05965, YQ44_07895.
10. 3-Oxooctanoyl-[acp] => (3R)-3-Hydroxyoctanoyl-[acyl-carrier protein]. (3R)-3-Hydroxyoctanoyl-[acyl-carrier protein] + NADP+ <=> 3-Oxooctanoyl-[acp] + NADPH + H+ (R04536, EC 1.1.1.100). Catalysed by 3-oxoacyl-[acyl-carrier protein] reductase: fabG, YQ44_10845, YQ44_17475.
11. (3R)-3-Hydroxyoctanoyl-[acyl-carrier protein] => trans-Oct-2-enoyl-[acp]. (3R)-3-Hydroxyoctanoyl-[acyl-carrier protein] <=> trans-Oct-2-enoyl-[acp] + H2O (R04537, EC 4.2.1.59). Catalysed by 3-hydroxyacyl-[acyl-carrier-protein] dehydratase: fabZ.
12. trans-Oct-2-enoyl-[acp] => Octanoyl-[acp]. Octanoyl-[acp] + NAD+ <=> trans-Oct-2-enoyl-[acp] + NADH + H+ (R04958, EC 1.3.1.9). Catalysed by enoyl-[acyl-carrier protein] reductase I: YQ44_02125, YQ44_07800. Alternatively: Octanoyl-[acp] + NADP+ <=> trans-Oct-2-enoyl-[acp] + NADPH + H+ (R04959, EC 1.3.1.10). Catalysed by enoyl-[acyl-carrier protein] reductase I: YQ44_02125, YQ44_07800.
13. Octanoyl-[acp] + Malonyl-[acyl-carrier protein] => 3-Oxodecanoyl-[acp]. Octanoyl-[acp] + Malonyl-[acyl-carrier protein] <=> 3-Oxodecanoyl-[acp] + CO2 + Acyl-carrier protein (R04960, EC 2.3.1.179, 2.3.1.41). Catalysed by 3-oxoacyl-[acyl-carrier-protein] synthase I: YQ44_05950; 3-oxoacyl-[acyl-carrier-protein] synthase II: YQ44_05965, YQ44_07895.
14. 3-Oxodecanoyl-[acp] => (3R)-3-Hydroxydecanoyl-[acyl-carrier protein]. (3R)-3-Hydroxydecanoyl-[acyl-carrier protein] + NADP+ <=> 3-Oxodecanoyl-[acp] + NADPH (R04534, EC 1.1.1.100). Catalysed by 3-oxoacyl-[acyl-carrier protein] reductase: fabG, YQ44_10845, YQ44_17475.
15. (3R)-3-Hydroxydecanoyl-[acyl-carrier protein] => trans-Dec-2-enoyl-[acp]. (3R)-3-Hydroxydecanoyl-[acyl-carrier protein] <=> trans-Dec-2-enoyl-[acp] + H2O (R04535, EC 4.2.1.59). Catalysed by 3-hydroxyacyl-[acyl-carrier-protein] dehydratase: fabZ.
16. trans-Dec-2-enoyl-[acp] => Decanoyl-[acp]. Decanoyl-[acp] + NAD+ <=> trans-Dec-2-enoyl-[acp] + NADH + H+ (R04961, EC 1.3.1.9). Catalysed by enoyl-[acyl-carrier protein] reductase I: YQ44_02125, YQ44_07800. Alternatively: Decanoyl-[acp] + NADP+ <=> trans-Dec-2-enoyl-[acp] + NADPH + H+ (R04962, EC 1.3.1.10). Catalysed by enoyl-[acyl-carrier protein] reductase I: YQ44_02125, YQ44_07800.
17. Decanoyl-[acp] + Malonyl-[acyl-carrier protein] => 3-Oxododecanoyl-[acp]. Decanoyl-[acp] + Malonyl-[acyl-carrier protein] <=> 3-Oxododecanoyl-[acp] + CO2 + Acyl-carrier protein (R04963, EC 2.3.1.179, 2.3.1.41). Catalysed by 3-oxoacyl-[acyl-carrier-protein] synthase I: YQ44_05950; 3-oxoacyl-[acyl-carrier-protein] synthase II: YQ44_05965, YQ44_07895.
18. 3-Oxododecanoyl-[acp] => (3R)-3-Hydroxydodecanoyl-[acyl-carrier protein]. (3R)-3-Hydroxydodecanoyl-[acyl-carrier protein] + NADP+ <=> 3-Oxododecanoyl-[acp] + NADPH + H+ (R04964, EC 1.1.1.100). Catalysed by 3-oxoacyl-[acyl-carrier protein] reductase: fabG, YQ44_10845, YQ44_17475.
19. (3R)-3-Hydroxydodecanoyl-[acyl-carrier protein] => trans-Dodec-2-enoyl-[acp]. (3R)-3-Hydroxydodecanoyl-[acyl-carrier protein] <=> trans-Dodec-2-enoyl-[acp] + H2O (R04965, EC 4.2.1.59). Catalysed by 3-hydroxyacyl-[acyl-carrier-protein] dehydratase: fabZ.
20. trans-Dodec-2-enoyl-[acp] => Dodecanoyl-[acyl-carrier protein]. Dodecanoyl-[acyl-carrier protein] + NAD+ <=> trans-Dodec-2-enoyl-[acp] + NADH + H+ (R04724, EC 1.3.1.9). Catalysed by enoyl-[acyl-carrier protein] reductase I: YQ44_02125, YQ44_07800. Alternatively: Dodecanoyl-[acyl-carrier protein] + NADP+ <=> trans-Dodec-2-enoyl-[acp] + NADPH + H+ (R04725, EC 1.3.1.10). Catalysed by enoyl-[acyl-carrier protein] reductase I: YQ44_02125, YQ44_07800.
21. Dodecanoyl-[acyl-carrier protein] + Malonyl-[acyl-carrier protein] => 3-Oxotetradecanoyl-[acp]. Dodecanoyl-[acyl-carrier protein] + Malonyl-[acyl-carrier protein] <=> 3-Oxotetradecanoyl-[acp] + CO2 + Acyl-carrier protein (R04726, EC 2.3.1.179, 2.3.1.41). Catalysed by 3-oxoacyl-[acyl-carrier-protein] synthase I: YQ44_05950; 3-oxoacyl-[acyl-carrier-protein] synthase II: YQ44_05965, YQ44_07895.
22. 3-Oxotetradecanoyl-[acp] => (3R)-3-Hydroxytetradecanoyl-[acyl-carrier protein]. (3R)-3-Hydroxytetradecanoyl-[acyl-carrier protein] + NADP+ <=> 3-Oxotetradecanoyl-[acp] + NADPH + H+ (R04566, EC 1.1.1.100). Catalysed by 3-oxoacyl-[acyl-carrier protein] reductase: fabG, YQ44_10845, YQ44_17475.
23. (3R)-3-Hydroxytetradecanoyl-[acyl-carrier protein] => trans-Tetradec-2-enoyl-[acp]. (3R)-3-Hydroxytetradecanoyl-[acyl-carrier protein] <=> trans-Tetradec-2-enoyl-[acp] + H2O (R04568, EC 4.2.1.59). Catalysed by 3-hydroxyacyl-[acyl-carrier-protein] dehydratase: fabZ.
24. trans-Tetradec-2-enoyl-[acp] => Tetradecanoyl-[acp]. Tetradecanoyl-[acp] + NAD+ <=> trans-Tetradec-2-enoyl-[acp] + NADH + H+ (R04966, EC 1.3.1.9). Catalysed by enoyl-[acyl-carrier protein] reductase I: YQ44_02125, YQ44_07800. Alternatively: Tetradecanoyl-[acp] + NADP+ <=> trans-Tetradec-2-enoyl-[acp] + NADPH + H+ (R04967, EC 1.3.1.10). Catalysed by enoyl-[acyl-carrier protein] reductase I: YQ44_02125, YQ44_07800.
25. Tetradecanoyl-[acp] + Malonyl-[acyl-carrier protein] => 3-Oxohexadecanoyl-[acp]. Tetradecanoyl-[acp] + Malonyl-[acyl-carrier protein] <=> 3-Oxohexadecanoyl-[acp] + CO2 + Acyl-carrier protein (R04968, EC 2.3.1.179, 2.3.1.41). Catalysed by 3-oxoacyl-[acyl-carrier-protein] synthase I: YQ44_05950; 3-oxoacyl-[acyl-carrier-protein] synthase II: YQ44_05965, YQ44_07895.
26. 3-Oxohexadecanoyl-[acp] => (3R)-3-Hydroxypalmitoyl-[acyl-carrier protein]. (3R)-3-Hydroxypalmitoyl-[acyl-carrier protein] + NADP+ <=> 3-Oxohexadecanoyl-[acp] + NADPH + H+ (R04543, EC 1.1.1.100). Catalysed by 3-oxoacyl-[acyl-carrier protein] reductase: fabG, YQ44_10845, YQ44_17475.
27. (3R)-3-Hydroxypalmitoyl-[acyl-carrier protein] => trans-Hexadec-2-enoyl-[acp]. (3R)-3-Hydroxypalmitoyl-[acyl-carrier protein] <=> trans-Hexadec-2-enoyl-[acp] + H2O (R04544, EC 4.2.1.59). Catalysed by 3-hydroxyacyl-[acyl-carrier-protein] dehydratase: fabZ.
28. trans-Hexadec-2-enoyl-[acp] => Hexadecanoyl-[acp]. Hexadecanoyl-[acp] + NAD+ <=> trans-Hexadec-2-enoyl-[acp] + NADH + H+ (R04969, EC 1.3.1.9). Catalysed by enoyl-[acyl-carrier protein] reductase I: YQ44_02125, YQ44_07800. Alternatively: Hexadecanoyl-[acp] + NADP+ <=> trans-Hexadec-2-enoyl-[acp] + NADPH + H+ (R04970, EC 1.3.1.10). Catalysed by enoyl-[acyl-carrier protein] reductase I: YQ44_02125, YQ44_07800.

Fatty acid biosynthesis, initiation (module M00082, complete in this genome)
1. Acetyl-CoA => Malonyl-CoA. ATP + Acetyl-CoA + HCO3- <=> ADP + Orthophosphate + Malonyl-CoA (R00742, EC 6.4.1.2). Catalysed by acetyl-CoA carboxylase, biotin carboxylase subunit: YQ44_02475; acetyl-CoA carboxylase carboxyl transferase subunit alpha: YQ44_16865; acetyl-CoA carboxylase carboxyl transferase subunit beta: YQ44_05625; acetyl-CoA carboxylase biotin carboxyl carrier protein: YQ44_02480.
2. Malonyl-CoA => Malonyl-[acyl-carrier protein]. Malonyl-CoA + Acyl-carrier protein <=> CoA + Malonyl-[acyl-carrier protein] (R01626, EC 2.3.1.39). Catalysed by [acyl-carrier-protein] S-malonyltransferase: YQ44_07880.
3. From the substrate of step 1: Acetyl-CoA => Acetyl-[acyl-carrier protein]. Reaction R01624. No gene is listed for this step.
4. Acetyl-[acyl-carrier protein] + Malonyl-[acyl-carrier protein] => Acetoacetyl-[acp]. Reaction R04355 (YQ44_05950, YQ44_05965, YQ44_07895), as in step 1 of module M00083.
  Alternative to steps 3-4: Acetyl-CoA + Malonyl-[acyl-carrier protein] => Acetoacetyl-[acp]. Acetyl-CoA + Malonyl-[acyl-carrier protein] <=> Acetoacetyl-[acp] + CoA + CO2 (R10707, EC 2.3.1.180). Catalysed by 3-oxoacyl-[acyl-carrier-protein] synthase III: YQ44_03095, YQ44_07875, YQ44_15040, YQ44_15050.

beta-Oxidation (module M00087, partly present)
1. Palmitoyl-CoA => trans-Hexadec-2-enoyl-CoA. Palmitoyl-CoA + FAD <=> trans-Hexadec-2-enoyl-CoA + FADH2 (R01279, EC 1.3.8.7). Catalysed by acyl-CoA dehydrogenase: YQ44_19895.
2. trans-Hexadec-2-enoyl-CoA <=> (S)-3-Hydroxyhexadecanoyl-CoA. Reaction R04738. No gene is listed for this step.
3. (S)-3-Hydroxyhexadecanoyl-CoA <=> 3-Oxopalmitoyl-CoA. (S)-3-Hydroxyhexadecanoyl-CoA + NAD+ <=> 3-Oxopalmitoyl-CoA + NADH + H+ (R04737, EC 1.1.1.35). Catalysed by 3-hydroxyacyl-CoA dehydrogenase: YQ44_11720, YQ44_24385.
4. 3-Oxopalmitoyl-CoA <=> Tetradecanoyl-CoA + Acetyl-CoA. Tetradecanoyl-CoA + Acetyl-CoA <=> CoA + 3-Oxopalmitoyl-CoA (R03991, EC 2.3.1.16). Catalysed by acetyl-CoA acyltransferase: YQ44_24375.
5. Tetradecanoyl-CoA => trans-Tetradec-2-enoyl-CoA. Tetradecanoyl-CoA + FAD <=> trans-Tetradec-2-enoyl-CoA + FADH2 (R03990, EC 1.3.8.7). Catalysed by acyl-CoA dehydrogenase: YQ44_19895.
6. trans-Tetradec-2-enoyl-CoA <=> (S)-3-Hydroxytetradecanoyl-CoA. Reaction R04740. No gene is listed for this step.
7. (S)-3-Hydroxytetradecanoyl-CoA <=> 3-Oxotetradecanoyl-CoA. (S)-3-Hydroxytetradecanoyl-CoA + NAD+ <=> 3-Oxotetradecanoyl-CoA + NADH (R04739, EC 1.1.1.35). Catalysed by 3-hydroxyacyl-CoA dehydrogenase: YQ44_11720, YQ44_24385.
8. 3-Oxotetradecanoyl-CoA <=> Lauroyl-CoA + Acetyl-CoA. Lauroyl-CoA + Acetyl-CoA <=> CoA + 3-Oxotetradecanoyl-CoA (R03858, EC 2.3.1.16). Catalysed by acetyl-CoA acyltransferase: YQ44_24375.
9. Lauroyl-CoA => 2-trans-Dodecenoyl-CoA. Lauroyl-CoA + FAD <=> 2-trans-Dodecenoyl-CoA + FADH2 (R03857, EC 1.3.8.7). Catalysed by acyl-CoA dehydrogenase: YQ44_19895.
10. 2-trans-Dodecenoyl-CoA <=> (S)-3-Hydroxydodecanoyl-CoA. Reaction R04170. No gene is listed for this step.
11. (S)-3-Hydroxydodecanoyl-CoA <=> 3-Oxododecanoyl-CoA. (S)-3-Hydroxydodecanoyl-CoA + NAD+ <=> 3-Oxododecanoyl-CoA + NADH + H+ (R04741, EC 1.1.1.35). Catalysed by 3-hydroxyacyl-CoA dehydrogenase: YQ44_11720, YQ44_24385.
12. 3-Oxododecanoyl-CoA <=> Decanoyl-CoA + Acetyl-CoA. Decanoyl-CoA + Acetyl-CoA <=> CoA + 3-Oxododecanoyl-CoA (R04742, EC 2.3.1.16). Catalysed by acetyl-CoA acyltransferase: YQ44_24375.
13. Decanoyl-CoA => trans-Dec-2-enoyl-CoA. Decanoyl-CoA + FAD <=> trans-Dec-2-enoyl-CoA + FADH2 (R04754, EC 1.3.8.7). Catalysed by acyl-CoA dehydrogenase: YQ44_19895.
14. trans-Dec-2-enoyl-CoA <=> (S)-Hydroxydecanoyl-CoA. Reaction R04744. No gene is listed for this step.
15. (S)-Hydroxydecanoyl-CoA <=> 3-Oxodecanoyl-CoA. (S)-Hydroxydecanoyl-CoA + NAD+ <=> 3-Oxodecanoyl-CoA + NADH + H+ (R04743, EC 1.1.1.35). Catalysed by 3-hydroxyacyl-CoA dehydrogenase: YQ44_11720, YQ44_24385.
16. 3-Oxodecanoyl-CoA <=> Octanoyl-CoA + Acetyl-CoA. Octanoyl-CoA + Acetyl-CoA <=> CoA + 3-Oxodecanoyl-CoA (R03778, EC 2.3.1.16). Catalysed by acetyl-CoA acyltransferase: YQ44_24375.
17. Octanoyl-CoA => trans-Oct-2-enoyl-CoA. Octanoyl-CoA + FAD <=> trans-Oct-2-enoyl-CoA + FADH2 (R03777, EC 1.3.8.7). Catalysed by acyl-CoA dehydrogenase: YQ44_19895.
18. trans-Oct-2-enoyl-CoA <=> (S)-3-Hydroxyoctanoyl-CoA. Reaction R04746. No gene is listed for this step.
19. (S)-3-Hydroxyoctanoyl-CoA <=> 3-Oxooctanoyl-CoA. (S)-3-Hydroxyoctanoyl-CoA + NAD+ <=> 3-Oxooctanoyl-CoA + NADH + H+ (R04745, EC 1.1.1.35). Catalysed by 3-hydroxyacyl-CoA dehydrogenase: YQ44_11720, YQ44_24385.
20. 3-Oxooctanoyl-CoA <=> Hexanoyl-CoA + Acetyl-CoA. Hexanoyl-CoA + Acetyl-CoA <=> CoA + 3-Oxooctanoyl-CoA (R04747, EC 2.3.1.16). Catalysed by acetyl-CoA acyltransferase: YQ44_24375.
21. Hexanoyl-CoA => trans-Hex-2-enoyl-CoA. Hexanoyl-CoA + FAD <=> trans-Hex-2-enoyl-CoA + FADH2 (R04751, EC 1.3.8.1, 1.3.8.7). Catalysed by butyryl-CoA dehydrogenase: YQ44_27235; acyl-CoA dehydrogenase: YQ44_19895.
22. trans-Hex-2-enoyl-CoA <=> (S)-Hydroxyhexanoyl-CoA. Reaction R04749. No gene is listed for this step.
23. (S)-Hydroxyhexanoyl-CoA <=> 3-Oxohexanoyl-CoA. (S)-Hydroxyhexanoyl-CoA + NAD+ <=> 3-Oxohexanoyl-CoA + NADH + H+ (R04748, EC 1.1.1.35). Catalysed by 3-hydroxyacyl-CoA dehydrogenase: YQ44_11720, YQ44_24385.
24. 3-Oxohexanoyl-CoA <=> Butanoyl-CoA + Acetyl-CoA. Acetyl-CoA + Butanoyl-CoA <=> CoA + 3-Oxohexanoyl-CoA (R01177, EC 2.3.1.16, 2.3.1.9). Catalysed by acetyl-CoA C-acetyltransferase: YQ44_11760, YQ44_25990, YQ44_27245; acetyl-CoA acyltransferase: YQ44_24375.
25. Butanoyl-CoA <=> Crotonoyl-CoA. Butanoyl-CoA + FAD <=> FADH2 + Crotonoyl-CoA (R01175, EC 1.3.8.1, 1.3.8.7). Catalysed by butyryl-CoA dehydrogenase: YQ44_27235; acyl-CoA dehydrogenase: YQ44_19895.
26. Crotonoyl-CoA <=> (S)-3-Hydroxybutanoyl-CoA. Reaction R03026. No gene is listed for this step.
27. (S)-3-Hydroxybutanoyl-CoA <=> Acetoacetyl-CoA. (S)-3-Hydroxybutanoyl-CoA + NAD+ <=> Acetoacetyl-CoA + NADH + H+ (R01975, EC 1.1.1.35). Catalysed by 3-hydroxyacyl-CoA dehydrogenase: YQ44_11720, YQ44_24385.
28. Acetoacetyl-CoA <=> Acetyl-CoA. 2 Acetyl-CoA <=> CoA + Acetoacetyl-CoA (R00238, EC 2.3.1.16, 2.3.1.9). Catalysed by acetyl-CoA C-acetyltransferase: YQ44_11760, YQ44_25990, YQ44_27245; acetyl-CoA acyltransferase: YQ44_24375.

Further reactions
  Hexadecanoic acid => Palmitoyl-CoA. ATP + Hexadecanoic acid + CoA <=> AMP + Palmitoyl-CoA + Diphosphate (R01280, EC 6.2.1.3). Catalysed by long-chain-fatty-acid---CoA ligase: YQ44_00265, YQ44_00270, YQ44_16095, YQ44_26175.
  Hexadecanoyl-[acp] => 3-Oxostearoyl-[acp]. Hexadecanoyl-[acp] + Malonyl-[acyl-carrier protein] <=> 3-Oxostearoyl-[acp] + Acyl-carrier protein + CO2 (R07762, EC 2.3.1.179, 2.3.1.41). Catalysed by 3-oxoacyl-[acyl-carrier-protein] synthase I: YQ44_05950; 3-oxoacyl-[acyl-carrier-protein] synthase II: YQ44_05965, YQ44_07895.
  3-Oxostearoyl-[acp] => (3R)-3-Hydroxyoctadecanoyl-[acyl-carrier protein]. 3-Oxostearoyl-[acp] + NADPH + H+ <=> (3R)-3-Hydroxyoctadecanoyl-[acyl-carrier protein] + NADP+ (R07763, EC 1.1.1.100). Catalysed by 3-oxoacyl-[acyl-carrier protein] reductase: fabG, YQ44_10845, YQ44_17475.
  (3R)-3-Hydroxyoctadecanoyl-[acyl-carrier protein] => (2E)-Octadecenoyl-[acp]. (3R)-3-Hydroxyoctadecanoyl-[acyl-carrier protein] <=> (2E)-Octadecenoyl-[acp] + H2O (R07764, EC 2.3.1.-, 4.2.1.-). Catalysed by 3-hydroxyacyl-[acyl-carrier-protein] dehydratase: fabZ.
  (2E)-Octadecenoyl-[acp] => Octadecanoyl-[acyl-carrier protein]. (2E)-Octadecenoyl-[acp] + NADH + H+ <=> Octadecanoyl-[acyl-carrier protein] + NAD+ (R07765, EC 1.3.1.9). Catalysed by enoyl-[acyl-carrier protein] reductase I: YQ44_02125, YQ44_07800.
  Links Stearoyl-CoA and Oleoyl-CoA. Stearoyl-CoA + 2 Ferrocytochrome b5 + Oxygen + 2 H+ <=> Oleoyl-CoA + 2 Ferricytochrome b5 + 2 H2O (R02222, EC 1.14.19.1). Catalysed by stearoyl-CoA desaturase (Delta-9 desaturase): YQ44_04105.

Modules complete in this genome
  beta-Oxidation, acyl-CoA synthesis (M00086)
  Fatty acid biosynthesis, initiation (M00082)
  Fatty acid biosynthesis, elongation (M00083)
